A KEGG organism pathway
Organism: Halomonas sp. SS10-MC5 (Prokaryotes > Bacteria > other Gammaproteobacteria > Halomonas)
Projected from a reference pathway through KEGG orthologs, so not all of it need apply to this organism.

## Reaction sequence 1
(1) Acetyl-CoA <=> Acetyl phosphate. Acetyl-CoA + Orthophosphate <=> CoA + Acetyl phosphate (R00230, EC 2.3.1.8). Catalysed by phosphate acetyltransferase: I4484_08780; phosphate acetyltransferase: pta (I4484_06275).
(2) Acetyl phosphate <=> Acetate. ATP + Acetate <=> ADP + Acetyl phosphate (R00315, EC 2.7.2.1). Catalysed by acetate kinase: I4484_06280, I4484_08785.

## Reaction sequence 2 (genes listed for only part of it)
(1) Acetyl-CoA => Pyruvate. Reaction R01196 or R10866. No gene is listed for this step.
(2) Pyruvate => Phosphoenolpyruvate. ATP + Pyruvate + H2O <=> AMP + Phosphoenolpyruvate + Orthophosphate (R00199, EC 2.7.9.2). Catalysed by pyruvate, water dikinase: ppsA (I4484_09955).
(3) Phosphoenolpyruvate => Oxaloacetate. Orthophosphate + Oxaloacetate <=> H2O + Phosphoenolpyruvate + CO2 (R00345, EC 4.1.1.31). Catalysed by phosphoenolpyruvate carboxylase: ppc (I4484_08490).
  Alternative to steps 2-3: Pyruvate => Oxaloacetate. ATP + Pyruvate + HCO3- <=> ADP + Orthophosphate + Oxaloacetate (R00344, EC 6.4.1.1). Catalysed by pyruvate carboxylase subunit A: I4484_13155.
(4) Oxaloacetate => (S)-Malate. (S)-Malate + NAD+ <=> Oxaloacetate + NADH + H+ (R00342, EC 1.1.1.37). Catalysed by malate dehydrogenase: I4484_15160.
(5) (S)-Malate <=> Fumarate. (S)-Malate <=> Fumarate + H2O (R01082, EC 4.2.1.2). Catalysed by fumarate hydratase, class I: I4484_11145; fumarate hydratase, class II: I4484_09685.
(6) Fumarate <=> Succinate. Quinone + Succinate <=> Hydroquinone + Fumarate (R02164, EC 1.3.5.1). Catalysed by succinate dehydrogenase flavoprotein subunit: I4484_07060; succinate dehydrogenase iron-sulfur subunit: I4484_07065, I4484_01170; succinate dehydrogenase cytochrome b subunit: sdhC (I4484_07050); succinate dehydrogenase membrane anchor subunit: sdhD (I4484_07055).
(7) Succinate => Succinyl-CoA. ATP + Succinate + CoA <=> ADP + Orthophosphate + Succinyl-CoA (R00405, EC 6.2.1.5). Catalysed by succinyl-CoA synthetase alpha subunit: sucD (I4484_07090); succinyl-CoA synthetase beta subunit: sucC (I4484_07085).
(8) Succinyl-CoA => 2-Oxoglutarate. Reaction R01197. No gene is listed for this step.
(9) 2-Oxoglutarate => Isocitrate. Isocitrate + NADP+ <=> 2-Oxoglutarate + CO2 + NADPH + H+ (R00267, EC 1.1.1.42). Catalysed by isocitrate dehydrogenase: icd (I4484_07330).
(10) Isocitrate => cis-Aconitate. Isocitrate <=> cis-Aconitate + H2O (R01900, EC 4.2.1.3). Catalysed by aconitate hydratase: I4484_07655, acnA (I4484_02525); aconitate hydratase 2 / 2-methylisocitrate dehydratase: acnB (I4484_09980).
(11) cis-Aconitate => Citrate. Citrate <=> cis-Aconitate + H2O (R01325, EC 4.2.1.3). Catalysed by aconitate hydratase: I4484_07655, acnA; aconitate hydratase 2 / 2-methylisocitrate dehydratase: acnB.
(12) Citrate => (3S)-Citryl-CoA. Reaction R01322. No gene is listed for this step.
(13) (3S)-Citryl-CoA => Oxaloacetate + Acetyl-CoA. Reaction R00354. No gene is listed for this step.

## Further reactions
  Acetyl-CoA => Malonyl-CoA. ATP + Acetyl-CoA + HCO3- <=> ADP + Orthophosphate + Malonyl-CoA (R00742, EC 6.4.1.2). Catalysed by acetyl-CoA carboxylase, biotin carboxylase subunit: accC (I4484_13280); acetyl-CoA carboxylase carboxyl transferase subunit alpha: accA (I4484_02665); acetyl-CoA carboxylase carboxyl transferase subunit beta: I4484_12940; acetyl-CoA carboxylase biotin carboxyl carrier protein: I4484_13275.
  (R)-Methylmalonyl-CoA <=> Succinyl-CoA (R00833, EC 5.4.99.2). Catalysed by methylmalonyl-CoA mutase, N-terminal domain: I4484_07530; methylmalonyl-CoA mutase, C-terminal domain: I4484_07525.
  Acetoacetyl-CoA => Acetyl-CoA. 2 Acetyl-CoA <=> CoA + Acetoacetyl-CoA (R00238, EC 2.3.1.9). Catalysed by acetyl-CoA C-acetyltransferase: I4484_08045, I4484_18935, I4484_19585.
  10-Formyltetrahydrofolate => 5,10-Methenyltetrahydrofolate. 5,10-Methenyltetrahydrofolate + H2O <=> 10-Formyltetrahydrofolate + H+ (R01655, EC 3.5.4.9). Catalysed by methylenetetrahydrofolate dehydrogenase (NADP+) / methenyltetrahydrofolate cyclohydrolase: folD (I4484_10390), folD (I4484_17195), folD (I4484_01140).
  5,10-Methenyltetrahydrofolate => 5,10-Methylenetetrahydrofolate. 5,10-Methylenetetrahydrofolate + NADP+ <=> 5,10-Methenyltetrahydrofolate + NADPH (R01220, EC 1.5.1.5). Catalysed by methylenetetrahydrofolate dehydrogenase (NADP+) / methenyltetrahydrofolate cyclohydrolase: folD.
  5,10-Methylenetetrahydrofolate => 5-Methyltetrahydrofolate. 5-Methyltetrahydrofolate + NAD+ <=> 5,10-Methylenetetrahydrofolate + NADH + H+ (R07168, EC 1.5.1.54). Catalysed by methylenetetrahydrofolate reductase (NADH): I4484_17185, metF (I4484_02010), I4484_01110.
  Acetate => Acetyl-CoA. ATP + Acetate + CoA <=> AMP + Diphosphate + Acetyl-CoA (R00235, EC 6.2.1.1). Catalysed by acetyl-CoA synthetase: I4484_08055, acsA (I4484_08935), acs (I4484_04350).

The pathway described above: Carbon fixation pathways in prokaryotes - Halomonas sp. SS10-MC5
KEGG pathway hcam00720
Class: Metabolism > Energy metabolism

Carbon fixation is an important pathway for autotrophs living in various environments. Plants and cyanobacteria fix CO2 as organic compounds using solar energy mainly by the reductive pentose phosphate cycle (also called Calvin cycle, Calvin-Benson cycle, or Calvin-Benson-Bassham cycle). There are, at least, five additional carbon fixation pathways known to exist in autotrophic bacteria and archaea, which differ in reducing compounds, energy source, and oxygen sensitivity of enzymes. (i) The reductive citric acid cycle (Arnon-Buchanan cycle) is found in microaerophiles and anaerobes, such as green sulfur bacteria. In one complete turn of this cycle, four molecules of CO2 are fixed by the enzymes that are sensitive to oxygen, resulting in the production of one molecule of oxaloacetate, which is itself an intermediate of the cycle. (ii) The reductive acetyl-CoA pathway (Wood-Ljungdahl pathway) is found in strictly anaerobic bacteria and archaea (Proteobacteria, Planctomycetes, Spirochaetes, and Euryarchaeota), some of which are methane-forming. A bifunctional enzyme, carbon monoxide dehydrogenase/acetyl-CoA synthase, catalyzes the reactions from CO2 to CO and from CO2 to a methyl group, and then to generate acetyl-CoA. (iii) The 3-hydroxypropionate bicycle is found in some green non-sulphur bacteria of the family Chloroflexaceae. In one complete turn of this bicycle, three molecules of bicarbonate are converted into one molecule of pyruvate. In addition, this bicycle provides the secondary benefit of useful intermediates for biosynthesis: acetyl-CoA, glyoxylate, and succinyl-CoA. (iv) The hydroxypropionate-hydroxybutyrate cycle is found in aerobic Crenarchaeota, Acidianus, Metallosphaera, and Sulfolobales. Some of the intermediates and the carboxylation reactions are the same as in the 3-hydroxypropionate bicycle. One complete turn of this cycle generates two molecules of acetyl-CoA, one of which is reutilized in the the cycle and the other is removed for cell material biosynthesis. (v) The dicarboxylate-hydroxybutyrate cycle was named after its intermediates: succinate (a kind of dicarboxylate) and hydroxybutyrate. This cycle has been found only in Ignicoccus hospitals, a strictly anaerobic hyperthermophilic archaea. Recent genome study suggests that this cycle may exist in Desulfurococcales (to which Ignicoccus belongs) and Thermoproteales (a taxon close to the origin of archaea). The first half of the cycle, from acetyl-CoA to succinate-CoA, corresponds to the reductive citric acid cycle and the latter half of the cycle, from succinate-CoA to two molecules of acetyl-CoA, corresponds to the hydroxypropionate-hydroxybutyrate cycle.

## Modules complete in this genome
  Phosphate acetyltransferase-acetate kinase pathway, acetyl-CoA => acetate (M00579)
